glutaminebiosynthesis in an organism or community that the file does not name
Subsystem of PlantCoreMetabolism v1.3.0 (cropsinsilico/tissue-specific-FBA-models), a genome-scale metabolic model of an organism or community that the file does not name. It holds 3 reactions and 14 genes.

reaction | equation | compartment | EC | gene rule | PMID
GLUTAMINESYN_RXN_c1: GLUTAMINESYN-RXN:Glutamate--ammonia ligase | NH3 + L-Glutamate + 0.35 aATP + 0.65 ATP -> L-Glutamine + 0.7 Pi + 0.5 aADP + 0.5 ADP + 0.55 H+ + 0.3 aPi | c1 | 6.3.1.2 | Glyma.07G104500 or Glyma.13G210800 or Glyma.15G186600 or Glyma.14G213200 or Glyma.12G109200 or Glyma.11G215500 or Glyma.15G102000 or Glyma.09G173200 or Glyma.18G041100 or Glyma.14G213300 or Glyma.02G244000 or Glyma.02G243900 or Glyma.02G127500 or Glyma.10G060200 | -
GLUTAMINESYN_RXN_m1: GLUTAMINESYN-RXN:Glutamate--ammonia ligase | 0.1 aATP + 0.9 ATP + L-Glutamate + NH3 -> Pi + 0.8 ADP + L-Glutamine + 0.9 H+ + 0.2 aADP | m1 | 6.3.1.2 | Glyma.07G104500 or Glyma.13G210800 or Glyma.15G186600 or Glyma.14G213200 or Glyma.12G109200 or Glyma.11G215500 or Glyma.15G102000 or Glyma.09G173200 or Glyma.18G041100 or Glyma.14G213300 or Glyma.02G244000 or Glyma.02G243900 or Glyma.02G127500 or Glyma.10G060200 | -
GLUTAMINESYN_RXN_p1: GLUTAMINESYN-RXN:Glutamate--ammonia ligase | NH3 + L-Glutamate + 0.9 ATP + 0.1 aATP -> 0.2 aADP + Pi + 0.9 H+ + 0.8 ADP + L-Glutamine | compartment p1 | 6.3.1.2 | Glyma.07G104500 or Glyma.13G210800 or Glyma.15G186600 or Glyma.14G213200 or Glyma.12G109200 or Glyma.11G215500 or Glyma.15G102000 or Glyma.09G173200 or Glyma.18G041100 or Glyma.14G213300 or Glyma.02G244000 or Glyma.02G243900 or Glyma.02G127500 or Glyma.10G060200 | -

Genes: Glyma.07G104500, Glyma.13G210800, Glyma.15G186600, Glyma.14G213200, Glyma.12G109200, Glyma.11G215500, Glyma.15G102000, Glyma.09G173200, Glyma.18G041100, Glyma.14G213300, Glyma.02G244000, Glyma.02G243900, Glyma.02G127500, Glyma.10G060200